# Terpenoid backbone biosynthesis - Rhizobium sp. 32-5/1
KEGG pathway rhio00900
Organism: Rhizobium sp. 32-5/1 (Prokaryotes > Bacteria > Alphaproteobacteria > Rhizobium)
Genes are placed on KEGG's reference pathway by orthology. The organism may not use every step.
Only part of this genome's gene assignments is listed here.
Class: Metabolism > Metabolism of terpenoids and polyketides

[Reactions]
* 1-Deoxy-D-xylulose 5-phosphate => 2-C-Methyl-D-erythritol 4-phosphate. 2-C-Methyl-D-erythritol 4-phosphate + NADP+ <=> 1-Deoxy-D-xylulose 5-phosphate + NADPH + H+ (R05688, EC 1.1.1.267). Catalysed by 1-deoxy-D-xylulose-5-phosphate reductoisomerase: dxr (P6U16_14055).
* 2-C-Methyl-D-erythritol 2,4-cyclodiphosphate => 1-Hydroxy-2-methyl-2-butenyl 4-diphosphate. 2-C-Methyl-D-erythritol 2,4-cyclodiphosphate + 2 Reduced ferredoxin <=> 1-Hydroxy-2-methyl-2-butenyl 4-diphosphate + H2O + 2 Oxidized ferredoxin (R08689, EC 1.17.7.1). Catalysed by (E)-4-hydroxy-3-methylbut-2-enyl-diphosphate synthase: ispG (P6U16_12455).
* 2-C-Methyl-D-erythritol 2,4-cyclodiphosphate => 1-Hydroxy-2-methyl-2-butenyl 4-diphosphate. 1-Hydroxy-2-methyl-2-butenyl 4-diphosphate + H2O + Oxidized flavodoxin <=> 2-C-Methyl-D-erythritol 2,4-cyclodiphosphate + Reduced flavodoxin (R10859, EC 1.17.7.3). Catalysed by (E)-4-hydroxy-3-methylbut-2-enyl-diphosphate synthase: ispG.
